Methane metabolism in Corynebacterium diphtheriae NCTC 13129
Subsystem of 257309.4 (emmamglass/PATHGENN), a genome-scale metabolic model of Corynebacterium diphtheriae NCTC 13129. It holds 6 reactions and 7 genes.
The model file names no subsystems; reactions are grouped by the subsystem or pathway that their identifiers have in BiGG, VMH, KEGG or MetaCyc, so a group may be only a fragment of its pathway.
The model names genes by KEGG entries, such as metf:CFE53_03465. These are probably homologs, not this organism's own genes.

reaction | equation | compartment | EC | gene rule | PMID
Hydrogen:Coenzyme F420 Oxidoreductase | Coenzyme F420 + H+ + H2 <-> Reduced coenzyme F420 | cytosol | 1.12.98.1 | metf:CFE53_03465 | -
Fructose-Bisphosphate Aldolase, Putative | Glycerone-phosphate + Glyceraldehyde3-phosphate <-> D-fructose-1,6-bisphosphate | cytosol | 4.1.2.13 | cdi:DIP2094 | -
Phosphofructokinase | D-fructose-6-phosphate + ATP <-> D-fructose-1,6-bisphosphate + ADP + H+ | cytosol | 2.7.1.11 | cdi:DIP1088 | -
Fructose-1,6-Bisphosphatase, Putative / D-Fructose-1,6-Bisphosphate 1-Phosphohydrolase, Putative / Fbpase, Putative | H2O + D-fructose-1,6-bisphosphate <-> Phosphate + D-fructose-6-phosphate | cytosol | 3.1.3.11 | cdi:DIP0939 | -
Coenzyme B:coenzyme M:methanophenazine oxidoreductase | CoM-S-S-CoB + Dihydromethanophenazine <-> HTP + Methanophenazine + CoM | cytosol | 1.8.98.1 | mhz:Metho_1043 or lacs:H4075_16130 | -
5,10-methylenetetrahydromethanopterin:glycine hydroxymethyltransferase | H4MPT + L-Serine <-> 5,10-Methylenetetrahydromethanopterin + H2O + Glycine | cytosol | 2.1.2.-, 2.1.2.1 | cdi:DIP0932 | -